# Biosynthesis of unsaturated fatty acids - Vibrio sp. J383
KEGG pathway viz01040
Organism: Vibrio sp. J383 (Prokaryotes > Bacteria > other Gammaproteobacteria > Vibrio)
Genes are placed on KEGG's reference pathway by orthology. The organism may not use every step.
Only part of this genome's gene assignments is listed here.
Class: Metabolism > Lipid metabolism

Reactions:
- Palmitoyl-CoA => Hexadecanoic acid. Palmitoyl-CoA + H2O <=> CoA + Hexadecanoic acid (R01274, EC 3.1.2.20, 3.1.2.-). Catalysed by acyl-CoA thioesterase II: tesB (M4S28_05860); acyl-CoA thioesterase: yciA (M4S28_11690).
